Glyoxylate and dicarboxylate metabolism in Leptothrix cholodnii SP-6
Subsystem of KBase model GCF_000019785.1, a genome-scale metabolic model of Leptothrix cholodnii SP-6. It holds 19 reactions and 28 genes.
The model file names no subsystems; reactions are grouped by the subsystem or pathway that their identifiers have in BiGG, VMH, KEGG or MetaCyc, so a group may be only a fragment of its pathway.

reaction | equation | compartment | EC | gene rule | PMID
(R)-Glycerate:NAD+ oxidoreductase | NAD + Glycerate <=> NADH + H+ + Tartronate semialdehyde | cytosol | 1.1.1.60 | LCHO_RS08155 and LCHO_RS05625 and LCHO_RS05680 | -
hydroxypyruvate aldose-ketose-isomerase | Hydroxypyruvate <=> Tartronate semialdehyde | cytosol | 5.3.1.22 | LCHO_RS12040 and LCHO_RS05685 | -
(R)-Glycerate:NADP+ oxidoreductase | NADP + Glycerate <=> NADPH + H+ + Tartronate semialdehyde | cytosol | 1.1.1.60 | LCHO_RS08155 and LCHO_RS05625 and LCHO_RS05680 | -
isocitrate glyoxylate-lyase (succinate-forming) | Isocitrate <=> Succinate + Glyoxalate | cytosol | 4.1.3.1 | LCHO_RS08720 | -
Glycolate:NADP+ oxidoreductase | NADP + Glycolate <=> NADPH + Glyoxalate + H+ | cytosol | 1.1.1.26, 1.1.1.79 | LCHO_RS09980 | -
Glycolate:NAD+ oxidoreductase | NAD + Glycolate <=> NADH + Glyoxalate + H+ | cytosol | 1.1.1.26, 1.1.1.29, 1.1.99.14 | LCHO_RS09980 | -
aldehyde dehydrogenase (glyoxylate, NAD) | H2O + NAD + Glyoxalate <=> NADH + 2 H+ + Oxalate | cytosol | - | LCHO_RS08685 and LCHO_RS04635 and LCHO_RS10545 | -
glyoxylate carboxy-lyase (dimerizing; tartronate-semialdehyde-forming) | 2 Glyoxalate + H+ => CO2 + Tartronate semialdehyde | cytosol | 4.1.1.47 | LCHO_RS05690 | -
4-hydroxy-2-oxoglutarate glyoxylate-lyase (pyruvate-forming) | 4-Hydroxy-2-oxoglutarate <=> Pyruvate + Glyoxalate | cytosol | 4.1.3.16, 4.1.3.42 | LCHO_RS14605 | -
(R)-3-Hydroxybutanoyl-CoA:NADP+ oxidoreductase | NADP + (R)-3-Hydroxybutanoyl-CoA <=> NADPH + H+ + Acetoacetyl-CoA | cytosol | 1.1.1.36 | LCHO_RS10450 | -
hydrogen-peroxide:hydrogen-peroxide oxidoreductase | 2 H2O2 => 2 H2O + O2 | cytosol | 1.11.1.21, 1.11.1.6 | LCHO_RS01395 and LCHO_RS21790 | -
tartrate dehydrogenase | NAD + Tartrate <=> NADH + H+ + Oxaloglycolate | cytosol | 1.1.1.93 | LCHO_RS15850 and LCHO_RS14960 | -
meso-Tartaric acid:NAD+ oxidoreductase | NAD + meso-Tartrate <=> NADH + H+ + Oxaloglycolate | cytosol | 1.1.1.93 | LCHO_RS15850 and LCHO_RS14960 | -
10-Formyltetrahydrofolate amidohydrolase | H2O + 10-Formyltetrahydrofolate => Formate + H+ + Tetrahydrofolate | cytosol | 3.5.1.10 | LCHO_RS00870 and LCHO_RS16405 and LCHO_RS06500 | -
Formate:NAD+ oxidoreductase | NAD + Formate => NADH + CO2 | cytosol | 1.17.1.9, 1.2.1.2 | LCHO_RS16855 or (LCHO_RS18530 and LCHO_RS13740) | -
L-Glutamate:ferredoxin oxidoreductase (transaminating) | 2 L-Glutamate + 2 Oxidizedferredoxin <=> 2-Oxoglutarate + L-Glutamine + 2 H+ + 2 Reducedferredoxin | cytosol | 1.4.7.1 | LCHO_RS01595 | -
2-Phosphoglycolate phosphohydrolase | H2O + 2-Phosphoglycolate => Phosphate + Glycolate | cytosol | 3.1.3.18 | LCHO_RS18675 and LCHO_RS19420 | -
Glycolate:oxygen 2-oxidoreductase | O2 + Glycolate => H2O2 + Glyoxalate | cytosol | 1.1.3.15 | LCHO_RS16260 and LCHO_RS05845 | -
glycolaldehyde:NAD+ oxidoreductase | H2O + NAD + Glycolaldehyde => NADH + 2 H+ + Glycolate | cytosol | 1.2.1.21 | - | -